One subsystem of 2702.101 (emmamglass/bacterialvaginosis_interactions), a genome-scale metabolic model of Gardnerella vaginalis: 3 reactions and 2 genes.
The model file names no subsystems; reactions are grouped by the subsystem or pathway that their identifiers have in BiGG, VMH, KEGG or MetaCyc, so a group may be only a fragment of its pathway.
Identifiers like gva:HMPREF0424_0624 are KEGG genes, often of other species, which seem to stand in for this genome's matching genes.

reaction | equation | compartment | EC | gene rule | PMID
Acetyl-Coa:Phosphate Acetyltransferase | Phosphate + Acetyl-CoA <=> Acetylphosphate + CoA | cytosol | 2.3.1.8 | gva:HMPREF0424_0624 | -
Acetate Kinase (Ec:2.7.2.1) | ATP + Acetate <=> ADP + Acetylphosphate | cytosol | 2.7.2.1, 2.7.2.15 | gva:HMPREF0424_0623 | -
Cysteamine:oxygen oxidoreductase | Cysteamine + O2 <=> H+ + Hypotaurine | cytosol | 1.13.11.19 | - | -

Subsystem: Taurine and hypotaurine metabolism